1150773.3 (emmamglass/PATHGENN): Glycolysis / Gluconeogenesis
Organism: Streptococcus pyogenes JRS4
26 reactions and 32 genes.
The model file names no subsystems; reactions are grouped by the subsystem or pathway that their identifiers have in BiGG, VMH, KEGG or MetaCyc, so a group may be only a fragment of its pathway.
Identifiers like spa:M6_Spy0778 are KEGG genes, often of other species, which seem to stand in for this genome's matching genes.

1. DIHYDLIPACETRANS-RXN (rxn38077_c), EC 2.3.1.12
   Dihydrolipoamide + Acetyl-CoA ⇌ S-Acetyldihydrolipoamide + CoA  (cytosol)
   Genes: spa:M6_Spy0778

2. 2-(alpha-Hydroxyethyl)thiamine diphosphate:lipoamide (rxn34254_c), EC 1.2.4.1
   Lipoamide + 2-Hydroxyethyl-ThPP ⇌ TPP + S-Acetyldihydrolipoamide  (cytosol)
   Genes: spm:spyM18_1009 or spz:M5005_Spy0752

3. pyruvate dehydrogenase E1 component alpha subunit (rxn31361_c), EC 1.2.4.1, 2.2.1.6, 4.1.1.1
   Pyruvate + TPP + H+ → 2-Hydroxyethyl-ThPP + CO2  (cytosol)
   Genes: spm:spyM18_1009 or spz:M5005_Spy0752

4. ATP:alpha-D-glucose 6-phosphotransferase (rxn38359_c), EC 2.7.1.1, 2.7.1.2
   ATP + ALPHA-D-GLUCOSE ⇌ ADP + H+ + 6-O-phosphonato-alpha-D-glucopyranose  (cytosol)
   Genes: myl:C3E77_01360 or pnr:AT302_01195 or ljo:LJ_0195 or spm:spyM18_1546 or fmo:C4N19_01680

5. RXN-6182 (rxn38399_c), EC 5.3.1.9
   6-O-phosphonato-alpha-D-glucopyranose ⇌ 6-O-phosphonato-beta-D-fructofuranose  (cytosol)
   Genes: eri:EEI45_01100 or spa:M6_Spy0219

6. 6-phosphofructokinase (rxn38004_c), EC 2.7.1.11
   ATP + 6-O-phosphonato-beta-D-fructofuranose ⇌ ADP + H+ + 1,6-di-O-phosphonato-beta-D-fructofuranose  (cytosol)
   Genes: spm:spyM18_1231

7. 1,6-Diphosphofructose aldolase (rxn38097_c), EC 4.1.2.13
   1,6-di-O-phosphonato-beta-D-fructofuranose ⇌ Glycerone-phosphate + Glyceraldehyde3-phosphate  (cytosol)
   Genes: spa:M6_Spy1616

8. Triosephosphate Isomerase (rxn33035_c), EC 5.3.1.1
   Glyceraldehyde3-phosphate ⇌ Glycerone-phosphate  (cytosol)
   Genes: spa:M6_Spy0530

9. 3-phosphoglyceraldehyde dehydrogenase (rxn38113_c), EC 1.2.1.12, 1.2.1.59
   NAD + Phosphate + Glyceraldehyde3-phosphate ⇌ NADH + H+ + 1,3-Bisphospho-D-glycerate  (cytosol)
   Genes: spy:SPy_0274

10. 3-PGK (rxn38257_c), EC 2.7.2.3
   3-Phosphoglycerate + ATP ⇌ 1,3-Bisphospho-D-glycerate + ADP  (cytosol)
   Genes: dsd:GD606_04755 or spy:SPy_1881

11. D-glyceraldehyde 3-phosphate:NADP+ oxidoreductase (rxn00779_c), EC 1.2.1.9
   H2O + NADP + Glyceraldehyde3-phosphate ⇌ NADPH + 2 H+ + 3-Phosphoglycerate  (cytosol)
   Genes: spa:M6_Spy1093

12. 2-Phospho-D-glycerate 2,3-phosphomutase (rxn35234_c), EC 5.4.2.1, 5.4.2.11, 5.4.2.12
   3-Phosphoglycerate ⇌ 2-Phospho-D-glycerate  (cytosol)
   Genes: spy:SPy_1429

13. 14-3-2-protein (rxn37953_c), EC 4.2.1.11
   2-Phospho-D-glycerate ⇌ H2O + Phosphoenolpyruvate  (cytosol)
   Genes: spy:SPy_0731

14. ATP:pyruvate 2-O-phosphotransferase (rxn35242_c), EC 2.7.1.40
   ADP + Phosphoenolpyruvate + H+ ⇌ ATP + Pyruvate  (cytosol)
   Genes: spa:M6_Spy0975

15. (S)-Lactate:NAD+ oxidoreductase (rxn34240_c), EC 1.1.1.27
   L-Lactate + NAD ⇌ NADH + Pyruvate + H+  (cytosol)
   Genes: spy:SPy_1151

16. Phosphoglucomutase (rxn33867_c), EC 5.4.2.2, 5.4.2.5
   Glucose-1-phosphate ⇌ D-glucose-6-phosphate  (cytosol)
   Genes: spa:M6_Spy0927 or salx:SALLE_v1c03860

17. Glucose-6-Phosphate Isomerase (rxn34220_c), EC 5.1.3.15, 5.3.1.9
   D-glucose-6-phosphate ⇌ beta-D-Glucose 6-phosphate  (cytosol)
   Genes: eri:EEI45_01100 or spa:M6_Spy0219

18. Glucose-6-Phosphate Isomerase (rxn33486_c), EC 5.3.1.9
   beta-D-Glucose 6-phosphate ⇌ D-fructose-6-phosphate  (cytosol)
   Genes: eri:EEI45_01100 or spa:M6_Spy0219

19. Salicin 6-phosphate glucohydrolase (rxn03482_c), EC 3.2.1.86
   Salicin-6P + H2O ⇌ Saligenin + beta-D-Glucose 6-phosphate  (cytosol)
   Genes: spa:M6_Spy0500 or spj:MGAS2096_Spy1086

20. Arbutin 6-phosphate glucohydrolase (rxn03481_c), EC 3.2.1.86
   Arbutin-6P + H2O ⇌ Quinol + beta-D-Glucose 6-phosphate  (cytosol)
   Genes: spa:M6_Spy0500 or spj:MGAS2096_Spy1086

21. Glucokinase (rxn33404_c), EC 2.7.1.1, 2.7.1.2
   ATP + beta-D-Glucose ⇌ ADP + H+ + beta-D-Glucose 6-phosphate  (cytosol)
   Genes: myl:C3E77_01360 or pnr:AT302_01195 or ljo:LJ_0195 or spm:spyM18_1546 or fmo:C4N19_01680

22. ALCOHOL-DEHYDROG-RXN (rxn38034_c), EC 1.1.1.1, 1.1.1.71
   Ethanol + NAD ⇌ Acetaldehyde + NADH + H+  (cytosol)
   Genes: spa:M6_Spy0832 or spa:M6_Spy0090 or spa:M6_Spy0088 or std:SPPN_10495

23. Protein-N(pai)-phosphohistidine:sugar N(pai)-phosphotransferase (rxn06860_c), EC 2.7.1.69
   Ursin + Protein N-pros-phosphohistidine ⇌ Arbutin-6P + Protein histidine  (cytosol)
   Genes: slq:M495_02255

24. Protein-N(pai)-phosphohistidine:sugar N(pai)-phosphotransferase (rxn06678_c), EC 2.7.1.69
   Salicin + Protein N-pros-phosphohistidine ⇌ Salicin-6P + Protein histidine  (cytosol)
   Genes: slq:M495_02255

25. Aldose 1-epimerase (rxn34185_c), EC 5.1.3.3
   D-Glucose ⇌ beta-D-Glucose  (cytosol)
   Genes: ssv:SSU98_0443

26. Enzyme N6-(Dihydrolipoyl)Lysine:Nad+ Oxidoreductase; Dihydrolipoyl Dehydrogenase (rxn31329_c), EC 1.8.1.4
   Dihydrolipoamide-E + NAD ⇌ Enzyme N6-(lipoyl)lysine + NADH + H+  (cytosol)
   Genes: spa:M6_Spy0779

Genes: eri:EEI45_01100, spa:M6_Spy0219, spa:M6_Spy0500, spj:MGAS2096_Spy1086, dsd:GD606_04755, spy:SPy_1881, spa:M6_Spy0975, spa:M6_Spy0778, myl:C3E77_01360, pnr:AT302_01195, ljo:LJ_0195, spm:spyM18_1546, fmo:C4N19_01680, spa:M6_Spy0927, salx:SALLE_v1c03860, spa:M6_Spy0832, spa:M6_Spy0090, spa:M6_Spy0088, std:SPPN_10495, spy:SPy_0274, spy:SPy_1151, spy:SPy_1429, slq:M495_02255, spy:SPy_0731, spm:spyM18_1009, spz:M5005_Spy0752, ssv:SSU98_0443, spa:M6_Spy1093, spa:M6_Spy0530, spa:M6_Spy1616, spa:M6_Spy0779, spm:spyM18_1231